Terpenoid backbone biosynthesis in Lactobacillus buchneri (strain NRRL B-30929)
Subsystem of Path2Models BMID000000141362, a genome-scale metabolic model of Lactobacillus buchneri (strain NRRL B-30929). It holds 15 reactions and 21 genes.
The model assigns no subsystems; reactions are grouped by the KEGG pathway of their KEGG reaction, so a group may be only a fragment of its pathway. Arrows are two-way because the pipeline did not curate directions.

1. acetyl-CoA:acetoacetyl-CoA C-acetyltransferase (thioester-hydrolysing, carboxymethyl-forming), EC 2.3.3.10, 4.1.3.5
   H(+) + CoA + (3S)-3-hydroxy-3-methylglutaryl-CoA(5-) ⇌ acetoacetyl-CoA(4-) + H2O + acetyl-CoA(4-)  (intracellular)
   Genes: Lbuc_0961

2. Acetyl-CoA:acetyl-CoA C-acetyltransferase, EC 2.3.1.16, 2.3.1.9
   CoA + acetoacetyl-CoA(4-) ⇌ 2 acetyl-CoA(4-)  (intracellular)
   Genes: Lbuc_2067 or Lbuc_2177

3. ATP:4-(Cytidine 5'-diphospho)-2-C-methyl-D-erythritol 2-phosphotransferase, EC 2.7.1.148
   H(+) + 4-CDP-2-C-methyl-D-erythritol 2-phosphate + ADP ⇌ 4-CDP-2-C-methyl-D-erythritol(2-) + ATP  (intracellular)
   Genes: Lbuc_1599 or MetaCyc_GJNY_1662_MONOMER

4. (R)-Mevalonate:NAD+ oxidoreductase (CoA-acetylating), EC 1.1.1.88
   2 H(+) + 2 NADH(2-) + (3S)-3-hydroxy-3-methylglutaryl-CoA(5-) ⇌ CoA + (R)-mevalonate + 2 NAD(+)  (intracellular)
   Genes: Lbuc_1608 or MetaCyc_GJNY_1671_MONOMER

5. ATP:(R)-mevalonate 5-phosphotransferase, EC 2.7.1.36
   H(+) + (R)-5-phosphonatomevalonate(3-) + ADP ⇌ ATP + (R)-mevalonate  (intracellular)
   Genes: Lbuc_1068 or MetaCyc_GJNY_1116_MONOMER

6. (R)-Mevalonate:NADP+ oxidoreductase (CoA acylating), EC 1.1.1.34
   2 H(+) + (3S)-3-hydroxy-3-methylglutaryl-CoA(5-) + 2 NADPH ⇌ CoA + (R)-mevalonate + 2 NADP(+)  (intracellular)
   Genes: Lbuc_1608

7. Isopentenyl-diphosphate delta3-delta2-isomerase, EC 5.3.3.2
   Dimethylallyl diphosphate ⇌ Isopentenyl diphosphate  (intracellular)
   Genes: Lbuc_1065 or MetaCyc_GJNY_1113_MONOMER

8. ATP:(R)-5-diphosphomevalonate carboxy-lyase (adding ATP; isopentenyl-diphosphate-forming), EC 4.1.1.33
   H(+) + CO(2) + ADP + Isopentenyl diphosphate + phosphate ⇌ ATP + (R)-Mevalonate-5-diphosphate  (intracellular)
   Genes: Lbuc_1067 or MetaCyc_GJNY_1115_MONOMER

9. ATP:(R)-5-phosphomevalonate phosphotransferase, EC 2.7.4.2
   (R)-Mevalonate-5-diphosphate + ADP ⇌ H(+) + ATP + (R)-5-phosphonatomevalonate(3-)  (intracellular)
   Genes: Lbuc_1066 or MetaCyc_GJNY_1114_MONOMER

10. GPPSYN-RXN, EC 2.5.1.1, 2.5.1.10, 2.5.1.29
   Dimethylallyl diphosphate + Isopentenyl diphosphate ⇌ Geranyl diphosphate + diphosphate(3-)  (intracellular)
   Genes: Lbuc_1145

11. Geranyl-diphosphate:isopentenyl-diphosphate geranyltrans-transferase, EC 2.5.1.1, 2.5.1.10, 2.5.1.29
   Geranyl diphosphate + Isopentenyl diphosphate ⇌ diphosphate(3-) + Farnesyl diphosphate  (intracellular)
   Genes: Lbuc_1145

12. (2E,6E)-farnesyl-diphosphate:isopentenyl-diphosphate cistransferase (adding 8 isopentenyl units), EC 2.5.1.31
   Farnesyl diphosphate + 8 Isopentenyl diphosphate ⇌ 8 diphosphate(3-) + Undecaprenyl diphosphate  (intracellular)
   Genes: Lbuc_0977 or MetaCyc_GJNY_1025_MONOMER

13. trans,trans-Farnesyl-diphosphate:isopentenyl-diphosphate farnesyltranstransferase, EC 2.5.1.29
   Farnesyl diphosphate + Isopentenyl diphosphate ⇌ diphosphate(3-) + Geranylgeranyl diphosphate  (intracellular)
   Genes: Lbuc_1145 or MetaCyc_GJNY_1194_MONOMER

14. (2E,6E)-farnesyl-diphosphate:isopentenyl-diphosphate farnesyltranstransferase (adding 4 isopentenyl units), EC 2.5.1.30
   Farnesyl diphosphate + 4 Isopentenyl diphosphate ⇌ 4 diphosphate(3-) + all-trans-Heptaprenyl diphosphate  (intracellular)
   Genes: Lbuc_1614 or MetaCyc_GJNY_1677_MONOMER

15. 1-Deoxy-D-xylulose-5-phosphate pyruvate-lyase (carboxylating), EC 2.2.1.7
   H(+) + pyruvate + D-glyceraldehyde 3-phosphate ⇌ CO(2) + 1-deoxy-D-xylulose 5-phosphate(2-)  (intracellular)